Pathway: Fructose and mannose metabolism - Brevundimonas sp. M20
KEGG pathway breu00051
Organism: Brevundimonas sp. M20 (Prokaryotes > Bacteria > Alphaproteobacteria > Brevundimonas)
Derived from the reference map by orthology, which does not show that the pathway is active here.
Only part of this genome's gene assignments is listed here.
Class: Metabolism > Carbohydrate metabolism

## Reactions
GDP-mannose => GDP-4-dehydro-6-deoxy-D-mannose. GDP-mannose <=> GDP-4-dehydro-6-deoxy-D-mannose + H2O (R00888, EC 4.2.1.47). Catalysed by GDPmannose 4,6-dehydratase: gmd (FKQ52_03055).
D-Fructose 1,6-bisphosphate => D-Fructose 6-phosphate. D-Fructose 1,6-bisphosphate + H2O <=> D-Fructose 6-phosphate + Orthophosphate (R00762, EC 3.1.3.11). Catalysed by fructose-1,6-bisphosphatase II / sedoheptulose-1,7-bisphosphatase: glpX (FKQ52_09180).
D-Mannitol 1-phosphate <=> Mannitol. D-Mannitol 1-phosphate + H2O <=> Mannitol + Orthophosphate (R02167, EC 3.1.3.22). Catalysed by mannitol-1-/sugar-/sorbitol-6-phosphatase: FKQ52_14690.
